Reactions with no subsystem in Campylobacter coli H8
Subsystem of AGORA2 Campylobacter coli H8, a genome-scale metabolic model of Campylobacter coli H8, version 2.01. It holds 12 reactions and 7 genes.

- ADP [cytosol] + 4 H+ [periplasm] + phosphate [cytosol] → ATP [cytosol] + H2O [cytosol] + 3 H+ [cytosol]. ATP synthase (four protons for one ATP), periplasmatic, no gene assigned.
- 2 H+ [cytosol] + Menaquinol 8 [cytosol] + 0.5 O2 [cytosol] → H2O [cytosol] + 2 H+ [periplasm] + Menaquinone 8 [cytosol]. cytochrome oxidase bd (menaquinol-8: 2 protons), periplasmatic, no gene assigned.
- 0.0030965 10-Formyltetrahydrofolate + 0.0030965 2-Demethylmenaquinone 8 + 0.0030965 5-Methyltetrahydrofolate + 0.0030965 acyl carrier protein + 0.025011 Peptidoglycan polymer (n subunits) + 0.0030965 Adenosylcobalamin + 0.42793 L-alanine + 0.0030965 S-Adenosyl-L-methionine + 0.2467 L-arginine + 0.20083 L-asparagine + 0.20083 L-aspartate + 40.1102 ATP + 0.0030965 calcium(2+) + 0.0030965 Chloride + 0.010648 cardiolipin (tetraoctadecanoyl, n-C18:0) + 0.010648 cardiolipin (14-methyl-hexadecanoyl, anteiso-C17) + 0.010648 cardiolipin (15-methyl-hexadecanoyl, iso-C17) + 0.0030965 CoA + 0.0030965 Co2+ + 0.025011 core oligosaccharide lipid A + 0.084104 CTP + 0.0030965 Cu2+ + 0.076147 L-cysteine + 0.022113 dATP + 0.0099348 dCTP + 0.0099348 dGTP + DNA replication + 0.02504 dTDP-L-rhamnose + 0.022113 dTTP + 0.0030965 FAD + 0.0030965 Fe2+ + 0.0030965 Fe3+ + 0.21909 L-glutamine + 0.21909 L-glutamate + 0.50987 Glycine + 0.0030965 Reduced glutathione + 0.13541 GTP + 35.5403 H2O + 0.079264 L-histidine + 0.2418 L-isoleucine + 0.0030965 potassium + 0.02504 KDO(2)-lipid IV(A) with laurate + 0.37539 L-leucine + 0.28544 L-lysine + 0.1278 L-methionine + 0.0030965 magnesium + 0.0030965 Mn2+ + 0.0030965 Menaquinone 8 + 0.0030965 NAD+ + 0.0030965 NADP+ + 0.010648 phosphatidylethanolamine (dioctadecanoyl, n-C18:0) + 0.010648 Phosphatidylethanolamine (14-methyl-hexadecanoyl, anteiso-C17) + 0.010648 Phosphatidylethanolamine (15-methyl-hexadecanoyl, iso-C17) + 0.010648 Phosphatidylglycerol (dioctadecanoyl, n-C18:0) + 0.010648 Phosphatidylglycerol (14-methyl-hexadecanoyl, anteiso-C17) + 0.010648 Phosphatidylglycerol (15-methyl-hexadecanoyl, iso-C17) + 0.15452 L-phenylalanine + 0.0030965 Protoheme + 0.18435 L-proline + Protein biosynthesis + 0.0030965 Putrescine + 0.0030965 Pyridoxal 5-phosphate + 0.0030965 Ubiquinone-8 + 0.0030965 Riboflavin + RNA transcription + 0.17946 L-serine + 0.0030965 Siroheme + 0.0030965 sulfate + 0.0030965 Spermidine + 0.0030965 5,6,7,8-Tetrahydrofolate + 0.0030965 Thiamine diphosphate + 0.21107 L-threonine + 0.047202 L-tryptophan + 0.12068 L-tyrosine + 0.025011 Undecaprenyl diphosphate + 0.090832 UTP + 0.35223 L-valine + 0.0030965 Zinc → 0.025011 Peptidoglycan polymer (n-1 subunits) + 40 ADP + 0.0030965 apoprotein + Produced biomass + 0.0030965 Cobinamide + 0.0030965 5,6-Dimethylbenzimidazole + 40 H+ + 39.9969 phosphate + 0.48461 Diphosphate in the cytosol. bio1, no gene assigned.
- 2 H+ [cytosol] + 0.5 O2 [cytosol] + Ubiquinol-8 [cytosol] → H2O [cytosol] + 2 H+ [periplasm] + Ubiquinone-8 [cytosol]. cytochrome oxidase bd (ubiquinol-8: 2 protons), periplasmatic, no gene assigned.
- H+ + NADH + Riboflavin → NAD+ + Reduced riboflavin in the cytosol. flavin reductase (NAD) (EC 1.5.1.36, 1.5.1.41), encoded by CCO93_RS02455.
- Hydrogen [cytosol] + 2 H+ [cytosol] + Ubiquinone-8 [cytosol] → 2 H+ [periplasm] + Ubiquinol-8 [cytosol]. hydrogenase (ubiquinone-8: 2 protons), periplasmatic, no gene assigned.
- 4.5 H+ [cytosol] + NADH [cytosol] + Ubiquinone-8 [cytosol] → 3.5 H+ [periplasm] + NAD+ [cytosol] + Ubiquinol-8 [cytosol]. NADH dehydrogenase (ubiquinone-8 & 3.5 protons), periplasmatic, no gene assigned.
- 2 H+ [cytosol] + Nitrate [cytosol] + Ubiquinol-8 [cytosol] → H2O [cytosol] + 2 H+ [periplasm] + Nitrite [cytosol] + Ubiquinone-8 [cytosol]. Nitrate reductase (Ubiquinol-8), periplasmatic, no gene assigned.
- 6 Ferricytochrome c + 2 H2O + Ammonium ⇌ 6 Ferrocytochrome C + 8 H+ + Nitrite in the cytosol. Cytochrome c nitrite reductase (EC 1.7.2.2), encoded by CCO93_RS04640.
- 2 Ferrocytochrome C + 2 H+ + 0.5 O2 → 2 Ferricytochrome c + H2O in the cytosol. cytochrome-c oxidase (2 protons) (EC 1.9.3.1), encoded by CCO93_RS03950 or CCO93_RS03945 or CCO93_RS03940 or CCO93_RS03935.
- 2 H+ [cytosol] + Menaquinol 8 [cytosol] + Nitrate [cytosol] → H2O [cytosol] + 2 H+ [periplasm] + Menaquinone 8 [cytosol] + Nitrite [cytosol]. Nitrate reductase (Menaquinol-8), periplasmatic, no gene assigned.
- Glycerol 3-phosphate + Chinone ⇌ Dihydroxyacetone phosphate + Hydroquinone in the cytosol. sn-glycerol 3-phosphate:quinone oxidoreductase, encoded by WP_002843507.1.